Tyrosine metabolism in Salmonella enterica subsp. enterica serovar Typhimurium str. U288
Subsystem of Path2Models BMID000000142610, a genome-scale metabolic model of Salmonella enterica subsp. enterica serovar Typhimurium str. U288. It holds 20 reactions and 22 genes.
The model assigns no subsystems; reactions are grouped by the KEGG pathway of their KEGG reaction, so a group may be only a fragment of its pathway. Arrows are two-way because the pipeline did not curate directions.

- 2 H(+) + succinate(2-) + NADPH <-> 4-oxobutanoate + H2O + NADP(+) in the intracellular. Succinate-semialdehyde:NADP+ oxidoreductase (EC 1.2.1.16, 1.2.1.79), encoded by STU288_14125 or STU288_22670 or MetaCyc_GH9O_1777_MONOMER or MetaCyc_GH9O_3459_MONOMER. KEGG R00714.
- H(+) + H(+) + (3E)-5-oxopent-3-ene-1,2,5-tricarboxylate + NADPH <-> 5-Carboxymethyl-2-hydroxymuconic semialdehyde + H2O + NADP(+) in the intracellular. 5-carboxymethyl-2-hydroxymuconic-semialdehyde:NADP+ oxidoreductase (EC 1.1.1.312, 1.2.1.45), encoded by STU288_01840. KEGG R04419.
- H(+) + 5-Carboxymethyl-2-hydroxymuconic semialdehyde <-> dioxygen + (3,4-dihydroxyphenyl)acetate in the intracellular. 3,4-Dihydroxyphenylacetate:oxygen 2,3-oxidoreductase (decyclizing) (EC 1.13.11.15), encoded by STU288_01845. KEGG R03303.
- H2O + (3,4-dihydroxyphenyl)acetate + NAD(+) <-> H(+) + NADH(2-) + dioxygen + 4-hydroxyphenylacetate in the intracellular. 4-hydroxyphenylacetate,NADH:oxygen oxidoreductase (3-hydroxylating) (EC 1.14.14.9), encoded by STU288_01820 or STU288_01825. KEGG R02698.
- 2 H(+) + NADH(2-) + succinate(2-) <-> 4-oxobutanoate + H2O + NAD(+) in the intracellular. Succinate-semialdehyde:NAD+ oxidoreductase (EC 1.2.1.16, 1.2.1.24), encoded by STU288_14125 or STU288_22670. KEGG R00713.
- 3,4-dihydroxyphenylethyleneglycol + NAD(+) <-> H(+) + NADH(2-) + 3,4-dihydroxymandelaldehyde in the intracellular. 3,4-dihydroxyphenylethyleneglycol:NAD+ oxidoreductase (EC 1.1.1.1), encoded by STU288_04180 or STU288_04480 or STU288_05120 or MetaCyc_GH9O_1491_MONOMER or MetaCyc_GH9O_1728_MONOMER or MetaCyc_GH9O_2684_MONOMER. KEGG R04880.
- H2O + (3,4-dihydroxyphenyl)acetate + NAD(+) <-> H(+) + NADH(2-) + 3-hydroxyphenylacetate + dioxygen in the intracellular. 3-Hydroxyphenylacetate,NADH:oxygen oxidoreductase (3-hydroxylating) (EC 1.14.14.9), encoded by STU288_01820 or STU288_01825. KEGG R03299.
- 2 H(+) + NADH(2-) + (3E)-5-oxopent-3-ene-1,2,5-tricarboxylate <-> 5-Carboxymethyl-2-hydroxymuconic semialdehyde + H2O + NAD(+) in the intracellular. 5-carboxymethyl-2-hydroxymuconic-semialdehyde:NAD+ oxidoreductase (EC 1.1.1.312, 1.2.1.45, 1.2.1.60), encoded by STU288_01840. KEGG R04418.
- H(+) + NADH(2-) + (4-hydroxyphenyl)acetaldehyde <-> 2-(4-hydroxyphenyl)ethanol + NAD(+) in the intracellular. 4-Hydroxyphenylethanol:NAD+ oxidoreductase (EC 1.1.1.1, 1.1.1.90), encoded by MetaCyc_GH9O_1491_MONOMER or MetaCyc_GH9O_1728_MONOMER or MetaCyc_GH9O_2684_MONOMER. KEGG R04304.
- H(+) + 3-maleylpyruvate <-> dioxygen + 2,5-dihydroxybenzoate in the intracellular. Gentisate:oxygen 1,2-oxidoreductase (decyclizing) (EC 1.13.11.4), encoded by STU288_07275. KEGG R02656.
- H(+) + H2O + dioxygen + L-tyrosine zwitterion <-> H(+) + NH4(+) + 3-(4-hydroxyphenyl)pyruvate + hydrogen peroxide in the intracellular. L-Tyrosine:oxygen oxidoreductase (deaminating) (EC 1.4.3.2), encoded by STU288_06750 or STU288_21335. KEGG R00729.
- 2-oxoglutarate + L-tyrosine zwitterion <-> 3-(4-hydroxyphenyl)pyruvate + L-glutamate in the intracellular. L-tyrosine:2-oxoglutarate aminotransferase (EC 2.6.1.1, 2.6.1.5, 2.6.1.57, 2.6.1.9), encoded by STU288_06750 or STU288_21335. KEGG R00734.
- pyruvate + L-tyrosine zwitterion <-> 3-(4-hydroxyphenyl)pyruvate + L-alanine zwitterion in the intracellular. L-tyrosine:pyruvate aminotransferase (EC 2.6.1.58), encoded by STU288_06750 or STU288_21335. KEGG R09254.
- 4-oxobutanoate + pyruvate <-> 4-hydroxy-2-ketopimelate in the intracellular. 4-hydroxy-2-oxo-heptandioate succinate semialdehyde-lyase (pyruvate-forming) (EC 4.1.2.-, 4.1.2.n4), encoded by STU288_01860. KEGG R01645, R01647.
- 2-oxohept-3-enedioate + H2O <-> 4-hydroxy-2-ketopimelate in the intracellular. R04895 (EC 4.2.1.-), encoded by STU288_01855. KEGG R04895, R06897.
- H2O + 2-Oxohept-3-enedioate <-> 4-hydroxy-2-ketopimelate in the intracellular. R04131 (EC 4.2.1.-), encoded by STU288_01855. KEGG R04131, R04132.
- (3E)-5-oxopent-3-ene-1,2,5-tricarboxylate <-> 5-Carboxy-2-oxohept-3-enedioate in the intracellular. 5-Carboxymethyl-2-hydroxymuconate delta2,delta4-2-oxo,delta3-isomerase (EC 5.3.3.10), encoded by STU288_01850. KEGG R04379.
- H(+) + 5-Carboxy-2-oxohept-3-enedioate <-> CO(2) + 2-oxohept-3-enedioate in the intracellular. 5-oxopent-3-ene-1,2,5-tricarboxylate carboxy-lyase (EC 4.1.1.68), encoded by STU288_01835. KEGG R04380.
- 2-oxohept-3-enedioate <-> 2-Oxohept-3-enedioate in the intracellular. R04134 (EC 5.3.3.-), encoded by STU288_01835. KEGG R04134.
- H2O + 3-fumarylpyruvate <-> H(+) + pyruvate + fumarate(2-) in the intracellular. 3-fumarylpyruvate fumarylhydrolase (EC 3.7.1.-, 3.7.1.20, 3.7.1.5), encoded by STU288_07270. KEGG R01085.

Genes: STU288_14125, STU288_22670, MetaCyc_GH9O_1777_MONOMER, MetaCyc_GH9O_3459_MONOMER, STU288_04180, STU288_04480, STU288_05120, MetaCyc_GH9O_1491_MONOMER, MetaCyc_GH9O_1728_MONOMER, MetaCyc_GH9O_2684_MONOMER, STU288_07275, STU288_01845, STU288_01820, STU288_01825, STU288_01850, STU288_01835, STU288_01855, STU288_01860, STU288_01840, STU288_06750, STU288_21335, STU288_07270